# Biosynthesis of amino acids - Shigella flexneri 2003036
KEGG pathway sfn01230
Organism: Shigella flexneri 2003036 (Prokaryotes > Bacteria > Enterobacteria > Shigella)
Projected from a reference pathway through KEGG orthologs, so not all of it need apply to this organism.
Class: Pathway map

[Valine/isoleucine biosynthesis, pyruvate => valine / 2-oxobutanoate => isoleucine (module M00019, complete in this genome)]
1. Pyruvate => (S)-2-Acetolactate. (S)-2-Acetolactate + CO2 <=> 2 Pyruvate (R00226, EC 2.2.1.6). Catalysed by acetolactate synthase II small subunit: SFy_5494.
2. (S)-2-Acetolactate <=> 3-Hydroxy-3-methyl-2-oxobutanoic acid (R05071, EC 1.1.1.86). Catalysed by ketol-acid reductoisomerase: SFy_5500.
3. 3-Hydroxy-3-methyl-2-oxobutanoic acid => (R)-2,3-Dihydroxy-3-methylbutanoate. (R)-2,3-Dihydroxy-3-methylbutanoate + NADP+ <=> 3-Hydroxy-3-methyl-2-oxobutanoic acid + NADPH + H+ (R04440, EC 1.1.1.86). Catalysed by ketol-acid reductoisomerase: SFy_5500.
Alternative to steps 2-3: (S)-2-Acetolactate => (R)-2,3-Dihydroxy-3-methylbutanoate. (R)-2,3-Dihydroxy-3-methylbutanoate + NADP+ <=> (S)-2-Acetolactate + NADPH + H+ (R04439, EC 1.1.1.86). Catalysed by ketol-acid reductoisomerase: SFy_5500.
4. (R)-2,3-Dihydroxy-3-methylbutanoate => 3-Methyl-2-oxobutanoic acid. (R)-2,3-Dihydroxy-3-methylbutanoate <=> 3-Methyl-2-oxobutanoic acid + H2O (R04441, EC 4.2.1.9). Catalysed by dihydroxy-acid dehydratase: SFy_5496.
5. 3-Methyl-2-oxobutanoic acid <=> L-Valine. L-Valine + 2-Oxoglutarate <=> 3-Methyl-2-oxobutanoic acid + L-Glutamate (R01214, EC 2.6.1.42). Catalysed by branched-chain amino acid aminotransferase: SFy_5495.
6. New starting compound: 2-Oxobutanoate => (S)-2-Aceto-2-hydroxybutanoate. Pyruvate + 2-Oxobutanoate <=> (S)-2-Aceto-2-hydroxybutanoate + CO2 (R08648, EC 2.2.1.6). Catalysed by acetolactate synthase II small subunit: SFy_5494.
7. (S)-2-Aceto-2-hydroxybutanoate <=> (R)-3-Hydroxy-3-methyl-2-oxopentanoate (R05069, EC 1.1.1.86). Catalysed by ketol-acid reductoisomerase: SFy_5500.
8. (R)-3-Hydroxy-3-methyl-2-oxopentanoate => (R)-2,3-Dihydroxy-3-methylpentanoate. (R)-2,3-Dihydroxy-3-methylpentanoate + NADP+ <=> (R)-3-Hydroxy-3-methyl-2-oxopentanoate + NADPH + H+ (R05068, EC 1.1.1.86). Catalysed by ketol-acid reductoisomerase: SFy_5500.
9. (R)-2,3-Dihydroxy-3-methylpentanoate => (S)-3-Methyl-2-oxopentanoic acid. (R)-2,3-Dihydroxy-3-methylpentanoate <=> (S)-3-Methyl-2-oxopentanoic acid + H2O (R05070, EC 4.2.1.9). Catalysed by dihydroxy-acid dehydratase: SFy_5496.
10. (S)-3-Methyl-2-oxopentanoic acid <=> L-Isoleucine. L-Isoleucine + 2-Oxoglutarate <=> (S)-3-Methyl-2-oxopentanoic acid + L-Glutamate (R02199, EC 2.6.1.42). Catalysed by branched-chain amino acid aminotransferase: SFy_5495.

[Lysine biosynthesis, succinyl-DAP pathway, aspartate => lysine (module M00016, complete in this genome)]
1. L-Aspartate => 4-Phospho-L-aspartate. ATP + L-Aspartate <=> ADP + 4-Phospho-L-aspartate (R00480, EC 2.7.2.4). Catalysed by aspartate kinase: SFy_6004; bifunctional aspartokinase / homoserine dehydrogenase 1: SFy_0001; bifunctional aspartokinase / homoserine dehydrogenase 2: SFy_5744.
2. 4-Phospho-L-aspartate => L-Aspartate 4-semialdehyde. L-Aspartate 4-semialdehyde + Orthophosphate + NADP+ <=> 4-Phospho-L-aspartate + NADPH + H+ (R02291, EC 1.2.1.11). Catalysed by aspartate-semialdehyde dehydrogenase: SFy_4917.
3. L-Aspartate 4-semialdehyde => (2S,4S)-4-Hydroxy-2,3,4,5-tetrahydrodipicolinate. L-Aspartate 4-semialdehyde + Pyruvate <=> (2S,4S)-4-Hydroxy-2,3,4,5-tetrahydrodipicolinate + H2O (R10147, EC 4.3.3.7). Catalysed by 4-hydroxy-tetrahydrodipicolinate synthase: SFy_3586.
4. (2S,4S)-4-Hydroxy-2,3,4,5-tetrahydrodipicolinate => 2,3,4,5-Tetrahydrodipicolinate. 2,3,4,5-Tetrahydrodipicolinate + NAD+ + H2O <=> (2S,4S)-4-Hydroxy-2,3,4,5-tetrahydrodipicolinate + NADH + H+ (R04198, EC 1.17.1.8). Catalysed by 4-hydroxy-tetrahydrodipicolinate reductase: SFy_0035. Alternatively: 2,3,4,5-Tetrahydrodipicolinate + NADP+ + H2O <=> (2S,4S)-4-Hydroxy-2,3,4,5-tetrahydrodipicolinate + NADPH + H+ (R04199, EC 1.17.1.8). Catalysed by 4-hydroxy-tetrahydrodipicolinate reductase: SFy_0035.
5. 2,3,4,5-Tetrahydrodipicolinate => N-Succinyl-2-L-amino-6-oxoheptanedioate. Succinyl-CoA + 2,3,4,5-Tetrahydrodipicolinate + H2O <=> CoA + N-Succinyl-2-L-amino-6-oxoheptanedioate (R04365, EC 2.3.1.117). Catalysed by 2,3,4,5-tetrahydropyridine-2,6-dicarboxylate N-succinyltransferase: SFy_0210.
6. N-Succinyl-2-L-amino-6-oxoheptanedioate => N-Succinyl-LL-2,6-diaminoheptanedioate. N-Succinyl-LL-2,6-diaminoheptanedioate + 2-Oxoglutarate <=> N-Succinyl-2-L-amino-6-oxoheptanedioate + L-Glutamate (R04475, EC 2.6.1.17). Catalysed by acetylornithine/N-succinyldiaminopimelate aminotransferase: SFy_2116.
7. N-Succinyl-LL-2,6-diaminoheptanedioate => LL-2,6-Diaminoheptanedioate. N-Succinyl-LL-2,6-diaminoheptanedioate + H2O <=> Succinate + LL-2,6-Diaminoheptanedioate (R02734, EC 3.5.1.18). Catalysed by succinyl-diaminopimelate desuccinylase: SFy_3577.
8. LL-2,6-Diaminoheptanedioate <=> meso-2,6-Diaminoheptanedioate (R02735, EC 5.1.1.7). Catalysed by diaminopimelate epimerase: SFy_5546.
9. meso-2,6-Diaminoheptanedioate => L-Lysine. meso-2,6-Diaminoheptanedioate <=> L-Lysine + CO2 (R00451, EC 4.1.1.20). Catalysed by diaminopimelate decarboxylase: SFy_4057.

[Methionine biosynthesis, aspartate => homoserine => methionine (module M00017, complete in this genome)]
1. L-Aspartate => 4-Phospho-L-aspartate. Reaction R00480 (SFy_6004, SFy_0001, SFy_5744), as in step 1 of module M00016.
2. 4-Phospho-L-aspartate => L-Aspartate 4-semialdehyde. Reaction R02291 (SFy_4917), as in step 2 of module M00016.
3. L-Aspartate 4-semialdehyde => L-Homoserine. L-Homoserine + NAD+ <=> L-Aspartate 4-semialdehyde + NADH + H+ (R01773, EC 1.1.1.3). Catalysed by bifunctional aspartokinase / homoserine dehydrogenase 1: SFy_0001; bifunctional aspartokinase / homoserine dehydrogenase 2: SFy_5744. Alternatively: L-Homoserine + NADP+ <=> L-Aspartate 4-semialdehyde + NADPH + H+ (R01775, EC 1.1.1.3). Catalysed by bifunctional aspartokinase / homoserine dehydrogenase 1: SFy_0001; bifunctional aspartokinase / homoserine dehydrogenase 2: SFy_5744.
4. L-Homoserine => O-Succinyl-L-homoserine. Succinyl-CoA + L-Homoserine <=> CoA + O-Succinyl-L-homoserine (R01777, EC 2.3.1.46). Catalysed by homoserine O-succinyltransferase/O-acetyltransferase: SFy_5848.
5. O-Succinyl-L-homoserine => L-Cystathionine. O-Succinyl-L-homoserine + L-Cysteine <=> L-Cystathionine + Succinate (R03260, EC 2.5.1.48). Catalysed by cystathionine gamma-synthase: SFy_5743.
6. From the product of step 3: L-Homoserine => O-Phospho-L-homoserine. ATP + L-Homoserine <=> ADP + O-Phospho-L-homoserine (R01771, EC 2.7.1.39). Catalysed by homoserine kinase: SFy_0002.
7. O-Phospho-L-homoserine => L-Cystathionine. Reaction R13363. No gene is listed for this step.
8. L-Cystathionine => L-Homocysteine. L-Cystathionine + H2O <=> L-Homocysteine + Ammonia + Pyruvate (R01286, EC 4.4.1.13). Catalysed by cysteine-S-conjugate beta-lyase: SFy_4353; cysteine-S-conjugate beta-lyase: SFy_2354.
9. L-Homocysteine => L-Methionine. 5-Methyltetrahydrofolate + L-Homocysteine <=> Tetrahydrofolate + L-Methionine (R00946, EC 2.1.1.13). Catalysed by 5-methyltetrahydrofolate--homocysteine methyltransferase: SFy_5863. Alternatively: 5-Methyltetrahydropteroyltri-L-glutamate + L-Homocysteine <=> Tetrahydropteroyltri-L-glutamate + L-Methionine (R04405, EC 2.1.1.14). Catalysed by 5-methyltetrahydropteroyltriglutamate--homocysteine methyltransferase: SFy_5574.

[Histidine biosynthesis, PRPP => histidine (module M00026, complete in this genome)]
1. 5-Phospho-alpha-D-ribose 1-diphosphate => 1-(5-Phospho-D-ribosyl)-ATP. 1-(5-Phospho-D-ribosyl)-ATP + Diphosphate <=> ATP + 5-Phospho-alpha-D-ribose 1-diphosphate (R01071, EC 2.4.2.17). Catalysed by ATP phosphoribosyltransferase: SFy_2966.
2. 1-(5-Phospho-D-ribosyl)-ATP => Phosphoribosyl-AMP. 1-(5-Phospho-D-ribosyl)-ATP + H2O <=> Phosphoribosyl-AMP + Diphosphate (R04035, EC 3.6.1.31). Catalysed by phosphoribosyl-AMP cyclohydrolase / phosphoribosyl-ATP pyrophosphohydrolase: SFy_2973.
3. Phosphoribosyl-AMP => 5-(5-Phospho-D-ribosylaminoformimino)-1-(5-phosphoribosyl)-imidazole-4-carboxamide. Phosphoribosyl-AMP + H2O <=> 5-(5-Phospho-D-ribosylaminoformimino)-1-(5-phosphoribosyl)-imidazole-4-carboxamide (R04037, EC 3.5.4.19). Catalysed by phosphoribosyl-AMP cyclohydrolase / phosphoribosyl-ATP pyrophosphohydrolase: SFy_2973.
4. 5-(5-Phospho-D-ribosylaminoformimino)-1-(5-phosphoribosyl)-imidazole-4-carboxamide <=> N-(5'-Phospho-D-1'-ribulosylformimino)-5-amino-1-(5''-phospho-D-ribosyl)-4-imidazolecarboxamide (R04640, EC 5.3.1.16). Catalysed by phosphoribosylformimino-5-aminoimidazole carboxamide ribotide isomerase: SFy_2971.
5. N-(5'-Phospho-D-1'-ribulosylformimino)-5-amino-1-(5''-phospho-D-ribosyl)-4-imidazolecarboxamide => D-erythro-1-(Imidazol-4-yl)glycerol 3-phosphate. N-(5'-Phospho-D-1'-ribulosylformimino)-5-amino-1-(5''-phospho-D-ribosyl)-4-imidazolecarboxamide + L-Glutamine <=> D-erythro-1-(Imidazol-4-yl)glycerol 3-phosphate + 1-(5'-Phosphoribosyl)-5-amino-4-imidazolecarboxamide + L-Glutamate (R04558, EC 4.3.2.10). Catalysed by imidazole glycerol-phosphate synthase subunit HisF: SFy_2972; imidazole glycerol-phosphate synthase subunit HisH: SFy_2970.
6. D-erythro-1-(Imidazol-4-yl)glycerol 3-phosphate => 3-(Imidazol-4-yl)-2-oxopropyl phosphate. D-erythro-1-(Imidazol-4-yl)glycerol 3-phosphate <=> 3-(Imidazol-4-yl)-2-oxopropyl phosphate + H2O (R03457, EC 4.2.1.19). Catalysed by imidazoleglycerol-phosphate dehydratase / histidinol-phosphatase: SFy_2969.
7. 3-(Imidazol-4-yl)-2-oxopropyl phosphate => L-Histidinol phosphate. L-Histidinol phosphate + 2-Oxoglutarate <=> 3-(Imidazol-4-yl)-2-oxopropyl phosphate + L-Glutamate (R03243, EC 2.6.1.9). Catalysed by histidinol-phosphate aminotransferase: SFy_2968.
8. L-Histidinol phosphate => L-Histidinol. L-Histidinol phosphate + H2O <=> L-Histidinol + Orthophosphate (R03013, EC 3.1.3.15). Catalysed by imidazoleglycerol-phosphate dehydratase / histidinol-phosphatase: SFy_2969.
9. L-Histidinol => L-Histidinal. L-Histidinol + NAD+ <=> L-Histidinal + NADH + H+ (R03012, EC 1.1.1.23). Catalysed by histidinol dehydrogenase: SFy_2967.
10. L-Histidinal => L-Histidine. L-Histidinal + H2O + NAD+ <=> L-Histidine + NADH + H+ (R01163, EC 1.1.1.23). Catalysed by histidinol dehydrogenase: SFy_2967.

[Shikimate pathway, phosphoenolpyruvate + erythrose-4P => chorismate (module M00022, complete in this genome)]
1. Phosphoenolpyruvate + D-Erythrose 4-phosphate => 2-Dehydro-3-deoxy-D-arabino-heptonate 7-phosphate. Phosphoenolpyruvate + D-Erythrose 4-phosphate + H2O <=> 2-Dehydro-3-deoxy-D-arabino-heptonate 7-phosphate + Orthophosphate (R01826, EC 2.5.1.54). Catalysed by 3-deoxy-7-phosphoheptulonate synthase: SFy_0728, SFy_2184, SFy_3778.
2. 2-Dehydro-3-deoxy-D-arabino-heptonate 7-phosphate => 3-Dehydroquinate. 2-Dehydro-3-deoxy-D-arabino-heptonate 7-phosphate <=> 3-Dehydroquinate + Orthophosphate (R03083, EC 4.2.3.4). Catalysed by 3-dehydroquinate synthase: SFy_4842.
3. 3-Dehydroquinate => 3-Dehydroshikimate. 3-Dehydroquinate <=> 3-Dehydroshikimate + H2O (R03084, EC 4.2.1.10). Catalysed by 3-dehydroquinate dehydratase I: SFy_2468.
4. 3-Dehydroshikimate => Shikimate. Shikimate + NADP+ <=> 3-Dehydroshikimate + NADPH + H+ (R02413, EC 1.1.1.25). Catalysed by shikimate dehydrogenase: SFy_4728.
5. Shikimate => Shikimate 3-phosphate. ATP + Shikimate <=> ADP + Shikimate 3-phosphate (R02412, EC 2.7.1.71). Catalysed by shikimate kinase: SFy_0406, SFy_4844.
6. Shikimate 3-phosphate => 5-O-(1-Carboxyvinyl)-3-phosphoshikimate. Phosphoenolpyruvate + Shikimate 3-phosphate <=> Orthophosphate + 5-O-(1-Carboxyvinyl)-3-phosphoshikimate (R03460, EC 2.5.1.19). Catalysed by 3-phosphoshikimate 1-carboxyvinyltransferase: SFy_1231.
7. 5-O-(1-Carboxyvinyl)-3-phosphoshikimate => Chorismate. 5-O-(1-Carboxyvinyl)-3-phosphoshikimate <=> Chorismate + Orthophosphate (R01714, EC 4.2.3.5). Catalysed by chorismate synthase: SFy_3415.

[Tryptophan biosynthesis, chorismate => tryptophan (module M00023, complete in this genome)]
1. Chorismate => Anthranilate. Chorismate + Ammonia <=> Anthranilate + Pyruvate + H2O (R00985, EC 4.1.3.27). Catalysed by anthranilate synthase component I: SFy_1821; anthranilate synthase/phosphoribosyltransferase: SFy_1820. Alternatively: Chorismate + L-Glutamine <=> Anthranilate + Pyruvate + L-Glutamate (R00986, EC 4.1.3.27). Catalysed by anthranilate synthase component I: SFy_1821; anthranilate synthase/phosphoribosyltransferase: SFy_1820.
2. Anthranilate => N-(5-Phospho-D-ribosyl)anthranilate. N-(5-Phospho-D-ribosyl)anthranilate + Diphosphate <=> Anthranilate + 5-Phospho-alpha-D-ribose 1-diphosphate (R01073, EC 2.4.2.18). Catalysed by anthranilate synthase/phosphoribosyltransferase: SFy_1820.
3. N-(5-Phospho-D-ribosyl)anthranilate <=> 1-(2-Carboxyphenylamino)-1-deoxy-D-ribulose 5-phosphate (R03509, EC 5.3.1.24). Catalysed by indole-3-glycerol phosphate synthase / phosphoribosylanthranilate isomerase: SFy_1817.
4. 1-(2-Carboxyphenylamino)-1-deoxy-D-ribulose 5-phosphate => Indoleglycerol phosphate. 1-(2-Carboxyphenylamino)-1-deoxy-D-ribulose 5-phosphate <=> Indoleglycerol phosphate + CO2 + H2O (R03508, EC 4.1.1.48). Catalysed by indole-3-glycerol phosphate synthase / phosphoribosylanthranilate isomerase: SFy_1817.
5. Indoleglycerol phosphate => L-Tryptophan. L-Serine + Indoleglycerol phosphate <=> L-Tryptophan + D-Glyceraldehyde 3-phosphate + H2O (R02722, EC 4.2.1.20). Catalysed by tryptophan synthase alpha chain: SFy_1815; tryptophan synthase beta chain: SFy_1816.

[Glycolysis, core module involving three-carbon compounds (module M00002, complete in this genome)]
1. Glycerone phosphate <=> D-Glyceraldehyde 3-phosphate. D-Glyceraldehyde 3-phosphate <=> Glycerone phosphate (R01015, EC 5.3.1.1). Catalysed by triosephosphate isomerase (TIM): SFy_5716.
2. D-Glyceraldehyde 3-phosphate <=> 3-Phospho-D-glyceroyl phosphate. D-Glyceraldehyde 3-phosphate + Orthophosphate + NAD+ <=> 3-Phospho-D-glyceroyl phosphate + NADH + H+ (R01061, EC 1.2.1.12). Catalysed by glyceraldehyde 3-phosphate dehydrogenase (phosphorylating): SFy_2063, SFy_2569.
3. 3-Phospho-D-glyceroyl phosphate <=> 3-Phospho-D-glycerate. ATP + 3-Phospho-D-glycerate <=> ADP + 3-Phospho-D-glyceroyl phosphate (R01512, EC 2.7.2.3). Catalysed by phosphoglycerate kinase: SFy_4145.
4. 3-Phospho-D-glycerate <=> 2-Phospho-D-glycerate. 2-Phospho-D-glycerate <=> 3-Phospho-D-glycerate (R01518, EC 5.4.2.11, 5.4.2.12). Catalysed by 2,3-bisphosphoglycerate-dependent phosphoglycerate mutase: SFy_0725; 2,3-bisphosphoglycerate-independent phosphoglycerate mutase: SFy_5207; 2,3-bisphosphoglycerate-dependent phosphoglycerate mutase: SFy_6358.
5. 2-Phospho-D-glycerate <=> Phosphoenolpyruvate. 2-Phospho-D-glycerate <=> Phosphoenolpyruvate + H2O (R00658, EC 4.2.1.11). Catalysed by enolase 1/2/3: SFy_3978.
6. Phosphoenolpyruvate => Pyruvate. ATP + Pyruvate <=> ADP + Phosphoenolpyruvate (R00200, EC 2.7.1.40). Catalysed by pyruvate kinase: SFy_2446, SFy_2672.

[Ornithine biosynthesis, glutamate => ornithine (module M00028, complete in this genome)]
1. L-Glutamate => N-Acetyl-L-glutamate. Acetyl-CoA + L-Glutamate <=> CoA + N-Acetyl-L-glutamate (R00259, EC 2.3.1.1). Catalysed by amino-acid N-acetyltransferase: SFy_4033.
2. N-Acetyl-L-glutamate => N-Acetyl-L-glutamate 5-phosphate. ATP + N-Acetyl-L-glutamate <=> ADP + N-Acetyl-L-glutamate 5-phosphate (R02649, EC 2.7.2.8). Catalysed by acetylglutamate kinase: SFy_5776.
3. N-Acetyl-L-glutamate 5-phosphate => N-Acetyl-L-glutamate 5-semialdehyde. N-Acetyl-L-glutamate 5-semialdehyde + Orthophosphate + NADP+ <=> N-Acetyl-L-glutamate 5-phosphate + NADPH + H+ (R03443, EC 1.2.1.38). Catalysed by N-acetyl-gamma-glutamyl-phosphate reductase: SFy_5775.
4. N-Acetyl-L-glutamate 5-semialdehyde => N-Acetylornithine. N-Acetylornithine + 2-Oxoglutarate <=> N-Acetyl-L-glutamate 5-semialdehyde + L-Glutamate (R02283, EC 2.6.1.11). Catalysed by acetylornithine/N-succinyldiaminopimelate aminotransferase: SFy_2116.
5. N-Acetylornithine => L-Ornithine. N-Acetylornithine + H2O <=> Acetate + L-Ornithine (R00669, EC 3.5.1.16). Catalysed by acetylornithine deacetylase: SFy_5773.

[Serine biosynthesis, glycerate-3P => serine (module M00020, complete in this genome)]
1. 3-Phospho-D-glycerate <=> 3-Phosphonooxypyruvate. 3-Phospho-D-glycerate + NAD+ <=> 3-Phosphonooxypyruvate + NADH + H+ (R01513, EC 1.1.1.95). Catalysed by D-3-phosphoglycerate dehydrogenase / 2-oxoglutarate reductase: SFy_4126.
2. 3-Phosphonooxypyruvate <=> O-Phospho-L-serine. O-Phospho-L-serine + 2-Oxoglutarate <=> 3-Phosphonooxypyruvate + L-Glutamate (R04173, EC 2.6.1.52). Catalysed by phosphoserine aminotransferase: SFy_1230.
3. O-Phospho-L-serine => L-Serine. O-Phospho-L-serine + H2O <=> L-Serine + Orthophosphate (R00582, EC 3.1.3.3). Catalysed by phosphoserine phosphatase: SFy_6348.

[Phenylalanine biosynthesis, chorismate => phenylpyruvate => phenylalanine (module M00024, complete in this genome)]
1. Chorismate <=> Prephenate (R01715, EC 5.4.99.5). Catalysed by chorismate mutase / prephenate dehydratase: SFy_3776; chorismate mutase / prephenate dehydrogenase: SFy_3777.
2. Prephenate => Phenylpyruvate. Prephenate <=> Phenylpyruvate + H2O + CO2 (R01373, EC 4.2.1.51). Catalysed by chorismate mutase / prephenate dehydratase: SFy_3776.
3. Phenylpyruvate => L-Phenylalanine. L-Phenylalanine + 2-Oxoglutarate <=> Phenylpyruvate + L-Glutamate (R00694, EC 2.6.1.1, 2.6.1.57, 2.6.1.9). Catalysed by aspartate aminotransferase: SFy_1265; histidinol-phosphate aminotransferase: SFy_2968; aromatic-amino-acid transaminase: SFy_5964.

[Tyrosine biosynthesis, chorismate => HPP => tyrosine (module M00025, complete in this genome)]
1. Chorismate => Prephenate. Reaction R01715 (SFy_3776, SFy_3777), as in step 1 of module M00024.
2. Prephenate => 3-(4-Hydroxyphenyl)pyruvate. Prephenate + NAD+ <=> 3-(4-Hydroxyphenyl)pyruvate + CO2 + NADH + H+ (R01728, EC 1.3.1.12). Catalysed by chorismate mutase / prephenate dehydrogenase: SFy_3777.
3. 3-(4-Hydroxyphenyl)pyruvate => L-Tyrosine. L-Tyrosine + 2-Oxoglutarate <=> 3-(4-Hydroxyphenyl)pyruvate + L-Glutamate (R00734, EC 2.6.1.1, 2.6.1.57, 2.6.1.9). Catalysed by aspartate aminotransferase: SFy_1265; histidinol-phosphate aminotransferase: SFy_2968; aromatic-amino-acid transaminase: SFy_5964.

[Citrate cycle, first carbon oxidation, oxaloacetate => 2-oxoglutarate (module M00010, complete in this genome)]
1. Oxaloacetate + Acetyl-CoA => Citrate. Citrate + CoA <=> Acetyl-CoA + H2O + Oxaloacetate (R00351, EC 2.3.3.1). Catalysed by citrate synthase: SFy_0773.
2. Citrate => Isocitrate. Citrate <=> cis-Aconitate + H2O (R01325, EC 4.2.1.3). Catalysed by aconitate hydratase 2 / 2-methylisocitrate dehydratase: SFy_0150; aconitate hydratase A / 2-methylisocitrate dehydratase: SFy_1838. Then: Isocitrate <=> cis-Aconitate + H2O (R01900, EC 4.2.1.3). Catalysed by aconitate hydratase 2 / 2-methylisocitrate dehydratase: SFy_0150; aconitate hydratase A / 2-methylisocitrate dehydratase: SFy_1838. Alternatively: Citrate <=> Isocitrate (R01324, EC 4.2.1.3). Catalysed by aconitate hydratase 2 / 2-methylisocitrate dehydratase: SFy_0150; aconitate hydratase A / 2-methylisocitrate dehydratase: SFy_1838.
3. Isocitrate => 2-Oxoglutarate. Isocitrate + NADP+ <=> Oxalosuccinate + NADPH + H+ (R01899, EC 1.1.1.42). Catalysed by isocitrate dehydrogenase: SFy_1668. Then: Oxalosuccinate <=> 2-Oxoglutarate + CO2 (R00268, EC 1.1.1.42). Catalysed by isocitrate dehydrogenase: SFy_1668. Alternatively: Isocitrate + NADP+ <=> 2-Oxoglutarate + CO2 + NADPH + H+ (R00267, EC 1.1.1.42). Catalysed by isocitrate dehydrogenase: SFy_1668.

[Proline biosynthesis, glutamate => proline (module M00015, complete in this genome)]
1. L-Glutamate => L-Glutamyl 5-phosphate. ATP + L-Glutamate <=> ADP + L-Glutamyl 5-phosphate (R00239, EC 2.7.2.11). Catalysed by glutamate 5-kinase: SFy_0395.
2. L-Glutamyl 5-phosphate => L-Glutamate 5-semialdehyde. L-Glutamate 5-semialdehyde + Orthophosphate + NADP+ <=> L-Glutamyl 5-phosphate + NADPH + H+ (R03313, EC 1.2.1.41). Catalysed by glutamate-5-semialdehyde dehydrogenase: SFy_0396.
3. L-Glutamate 5-semialdehyde => (S)-1-Pyrroline-5-carboxylate. L-Glutamate 5-semialdehyde <=> (S)-1-Pyrroline-5-carboxylate + H2O (R03314). Non-enzymatic.
4. (S)-1-Pyrroline-5-carboxylate => L-Proline. L-Proline + NADP+ <=> (S)-1-Pyrroline-5-carboxylate + NADPH + H+ (R01251, EC 1.5.1.2). Catalysed by pyrroline-5-carboxylate reductase: SFy_0404.

[Arginine biosynthesis, ornithine => arginine (module M00844, complete in this genome)]
1. Carbamoyl phosphate + L-Ornithine => L-Citrulline. Carbamoyl phosphate + L-Ornithine <=> Orthophosphate + L-Citrulline (R01398, EC 2.1.3.3). Catalysed by ornithine carbamoyltransferase: SFy_6079.
2. L-Citrulline + L-Aspartate => N-(L-Arginino)succinate. ATP + L-Citrulline + L-Aspartate <=> AMP + Diphosphate + N-(L-Arginino)succinate (R01954, EC 6.3.4.5). Catalysed by argininosuccinate synthase: SFy_4590.
3. N-(L-Arginino)succinate => L-Arginine + Fumarate. N-(L-Arginino)succinate <=> Fumarate + L-Arginine (R01086, EC 4.3.2.1). Catalysed by argininosuccinate lyase: SFy_5777.

[Cysteine biosynthesis, serine => cysteine (module M00021, complete in this genome)]
1. L-Serine => O-Acetyl-L-serine. L-Serine + Acetyl-CoA <=> O-Acetyl-L-serine + CoA (R00586, EC 2.3.1.30). Catalysed by serine O-acetyltransferase: SFy_5199.
2. O-Acetyl-L-serine + Hydrogen sulfide => L-Cysteine. O-Acetyl-L-serine + Hydrogen sulfide <=> L-Cysteine + Acetate (R00897, EC 2.5.1.47). Catalysed by cysteine synthase: SFy_3507.

[Isoleucine biosynthesis, pyruvate => 2-oxobutanoate (module M00535, partly present)]
1. Pyruvate => (R)-2-Methylmalate. Reaction R07399. No gene is listed for this step.
2. (R)-2-Methylmalate => 2-Methylmaleate. (R)-2-Methylmalate <=> 2-Methylmaleate + H2O (R03896, EC 4.2.1.35). Catalysed by 3-isopropylmalate/(R)-2-methylmalate dehydratase large subunit: SFy_0088; 3-isopropylmalate/(R)-2-methylmalate dehydratase small subunit: SFy_0086.
3. 2-Methylmaleate => D-erythro-3-Methylmalate. 2-Methylmaleate + H2O <=> D-erythro-3-Methylmalate (R03898, EC 4.2.1.35). Catalysed by 3-isopropylmalate/(R)-2-methylmalate dehydratase large subunit: SFy_0088; 3-isopropylmalate/(R)-2-methylmalate dehydratase small subunit: SFy_0086.
4. D-erythro-3-Methylmalate => 2-Oxobutanoate. 2-Oxobutanoate + CO2 + NADH + H+ <=> D-erythro-3-Methylmalate + NAD+ (R00994, EC 1.1.1.85). Catalysed by 3-isopropylmalate dehydrogenase: SFy_0089.

[Cysteine biosynthesis, methionine => cysteine (module M00609, partly present)]
1. L-Methionine => S-Adenosyl-L-methionine. Orthophosphate + Diphosphate + S-Adenosyl-L-methionine <=> ATP + L-Methionine + H2O (R00177, EC 2.5.1.6). Catalysed by S-adenosylmethionine synthetase: SFy_4177.
2. S-Adenosyl-L-methionine => S-Adenosyl-L-homocysteine. Reaction R10404. No gene is listed for this step.
3. S-Adenosyl-L-homocysteine => S-Ribosyl-L-homocysteine. S-Adenosyl-L-homocysteine + H2O <=> S-Ribosyl-L-homocysteine + Adenine (R00194, EC 3.2.2.9). Catalysed by adenosylhomocysteine nucleosidase: SFy_0200.
4. S-Ribosyl-L-homocysteine => L-Homocysteine. S-Ribosyl-L-homocysteine <=> (S)-4,5-Dihydroxypentane-2,3-dione + L-Homocysteine (R01291, EC 4.4.1.21). Catalysed by S-ribosylhomocysteine lyase: SFy_3856.
5. L-Homocysteine => L-Cystathionine. Reaction R10305. No gene is listed for this step.
6. L-Cystathionine => L-Cysteine. Reaction R01001. No gene is listed for this step.

[Formaldehyde assimilation, ribulose monophosphate pathway (module M00345, partly present)]
1. D-Ribulose 5-phosphate + Formaldehyde <=> D-arabino-Hex-3-ulose 6-phosphate. Reaction R05338. No gene is listed for this step.
2. D-arabino-Hex-3-ulose 6-phosphate <=> D-Fructose 6-phosphate. Reaction R05339. No gene is listed for this step.
3. D-Fructose 6-phosphate <=> D-Fructose 1,6-bisphosphate. ATP + D-Fructose 6-phosphate <=> ADP + D-Fructose 1,6-bisphosphate (R00756, EC 2.7.1.11). Catalysed by 6-phosphofructokinase 1: SFy_5710; 6-phosphofructokinase 2: SFy_2160.
4. D-Fructose 1,6-bisphosphate <=> D-Glyceraldehyde 3-phosphate. D-Fructose 1,6-bisphosphate <=> Glycerone phosphate + D-Glyceraldehyde 3-phosphate (R01068, EC 4.1.2.13). Catalysed by fructose-bisphosphate aldolase, class II: SFy_4142; fructose-bisphosphate aldolase, class I: SFy_3048.

[Further reactions]
N-Acetyl-L-citrulline => L-Citrulline. N-Acetyl-L-citrulline + H2O <=> Acetate + L-Citrulline (R09107, EC 3.5.1.16). Catalysed by acetylornithine deacetylase: SFy_5773.
L-Threonine => 2-Oxobutanoate. L-Threonine <=> 2-Oxobutanoate + Ammonia (R00996, EC 4.3.1.19). Catalysed by threonine dehydratase: SFy_4509, SFy_5497.
D-Xylulose 5-phosphate <=> D-Ribulose 5-phosphate. D-Ribulose 5-phosphate <=> D-Xylulose 5-phosphate (R01529, EC 5.1.3.1). Catalysed by ribulose-phosphate 3-epimerase: SFy_4837.
D-Ribulose 5-phosphate <=> D-Ribose 5-phosphate. D-Ribose 5-phosphate <=> D-Ribulose 5-phosphate (R01056, EC 5.3.1.6). Catalysed by ribose 5-phosphate isomerase A: SFy_4129.
O-Phospho-L-homoserine => L-Threonine. O-Phospho-L-homoserine + H2O <=> L-Threonine + Orthophosphate (R01466, EC 4.2.3.1). Catalysed by threonine synthase: SFy_0004.
Prephenate => L-Arogenate. Oxaloacetate + L-Arogenate <=> L-Aspartate + Prephenate (R01731, EC 2.6.1.57). Catalysed by aromatic-amino-acid transaminase: SFy_5964.
L-Arogenate => L-Phenylalanine. L-Arogenate <=> L-Phenylalanine + H2O + CO2 (R00691, EC 4.2.1.51). Catalysed by chorismate mutase / prephenate dehydratase: SFy_3776.
D-Ribose 5-phosphate => 5-Phospho-alpha-D-ribose 1-diphosphate. ATP + D-Ribose 5-phosphate <=> AMP + 5-Phospho-alpha-D-ribose 1-diphosphate (R01049, EC 2.7.6.1). Catalysed by ribose-phosphate pyrophosphokinase: SFy_1749.
3-Methyl-2-oxobutanoic acid => alpha-Isopropylmalate. alpha-Isopropylmalate + CoA <=> Acetyl-CoA + 3-Methyl-2-oxobutanoic acid + H2O (R01213, EC 2.3.3.13). Catalysed by 2-isopropylmalate synthase: SFy_0090.
alpha-Isopropylmalate => (2R,3S)-3-Isopropylmalate. (2R,3S)-3-Isopropylmalate <=> alpha-Isopropylmalate (R10170, EC 4.2.1.33). Catalysed by 3-isopropylmalate/(R)-2-methylmalate dehydratase large subunit: SFy_0088; 3-isopropylmalate/(R)-2-methylmalate dehydratase small subunit: SFy_0086.
(2R,3S)-3-Isopropylmalate => 4-Methyl-2-oxopentanoate. (2R,3S)-3-Isopropylmalate + NAD+ <=> 4-Methyl-2-oxopentanoate + CO2 + NADH + H+ (R10052, EC 1.1.1.85). Catalysed by 3-isopropylmalate dehydrogenase: SFy_0089.
L-Aspartate <=> Oxaloacetate. L-Aspartate + 2-Oxoglutarate <=> Oxaloacetate + L-Glutamate (R00355, EC 2.6.1.1). Catalysed by aspartate aminotransferase: SFy_1265.
L-Aspartate => L-Asparagine. ATP + L-Aspartate + Ammonia <=> AMP + Diphosphate + L-Asparagine (R00483, EC 6.3.1.1). Catalysed by aspartate--ammonia ligase: SFy_5454.
L-Aspartate => L-Asparagine. ATP + L-Aspartate + L-Glutamine + H2O <=> AMP + Diphosphate + L-Asparagine + L-Glutamate (R00578, EC 6.3.5.4). Catalysed by asparagine synthase (glutamine-hydrolysing): SFy_0842, SFy_0843.
L-Glutamate => L-Glutamine. ATP + L-Glutamate + Ammonia <=> ADP + Orthophosphate + L-Glutamine (R00253, EC 6.3.1.2). Catalysed by glutamine synthetase: SFy_5627.
L-Glutamine => L-Glutamate. 2 L-Glutamate + NADP+ <=> L-Glutamine + 2-Oxoglutarate + NADPH + H+ (R00114, EC 1.4.1.13). Catalysed by glutamate synthase (NADPH) large chain: SFy_4638; glutamate synthase (NADPH) small chain: SFy_4640.
L-Threonine <=> Glycine. L-Threonine <=> Glycine + Acetaldehyde (R00751, EC 4.1.2.48). Catalysed by threonine aldolase: SFy_1115.
Glycine <=> L-Serine. 5,10-Methylenetetrahydrofolate + Glycine + H2O <=> Tetrahydrofolate + L-Serine (R00945, EC 2.1.2.1). Catalysed by glycine hydroxymethyltransferase: SFy_3690.
L-Serine => Pyruvate. L-Serine <=> Pyruvate + Ammonia (R00220, EC 4.3.1.17, 4.3.1.19). Catalysed by L-serine dehydratase: SFy_3999; threonine dehydratase: SFy_4509, SFy_5497.
2-Oxoglutarate <=> L-Glutamate. L-Alanine + 2-Oxoglutarate <=> Pyruvate + L-Glutamate (R00258, EC 2.6.1.2). Catalysed by alanine-synthesizing transaminase: SFy_3365.
(S)-1-Pyrroline-5-carboxylate => L-Proline. L-Proline + NAD+ <=> (S)-1-Pyrroline-5-carboxylate + NADH + H+ (R01248, EC 1.5.1.2). Catalysed by pyrroline-5-carboxylate reductase: SFy_0404.
O-Phospho-L-serine => L-Cysteine. O-Phospho-L-serine + Hydrogen sulfide <=> L-Cysteine + Orthophosphate (R07274, EC 2.5.1.47). Catalysed by cysteine synthase: SFy_3507.
O-Acetyl-L-serine => S-Sulfo-L-cysteine. O-Acetyl-L-serine + Thiosulfate <=> S-Sulfo-L-cysteine + Acetate (R03132, EC 2.5.1.144). Catalysed by S-sulfo-L-cysteine synthase (O-acetyl-L-serine-dependent): SFy_3517.
L-Histidinol => L-Histidine. L-Histidinol + 2 NAD+ + H2O <=> L-Histidine + 2 NADH + 2 H+ (R01158, EC 1.1.1.23). Catalysed by histidinol dehydrogenase: SFy_2967.
L-Leucine <=> 4-Methyl-2-oxopentanoate. L-Leucine + 2-Oxoglutarate <=> 4-Methyl-2-oxopentanoate + L-Glutamate (R01090, EC 2.6.1.42). Catalysed by branched-chain amino acid aminotransferase: SFy_5495.

[Modules complete in this genome]
Valine/isoleucine biosynthesis, pyruvate => valine / 2-oxobutanoate => isoleucine (M00019)
Serine biosynthesis, glycerate-3P => serine (M00020)
Cysteine biosynthesis, serine => cysteine (M00021)
Shikimate pathway, phosphoenolpyruvate + erythrose-4P => chorismate (M00022)
Tryptophan biosynthesis, chorismate => tryptophan (M00023)
Phenylalanine biosynthesis, chorismate => phenylpyruvate => phenylalanine (M00024)
Tyrosine biosynthesis, chorismate => HPP => tyrosine (M00025)
Histidine biosynthesis, PRPP => histidine (M00026)
Ornithine biosynthesis, glutamate => ornithine (M00028)
Citrate cycle, first carbon oxidation, oxaloacetate => 2-oxoglutarate (M00010)
Glycolysis, core module involving three-carbon compounds (M00002)
PRPP biosynthesis, ribose-5P => PRPP (M00005)
Pentose phosphate pathway, non-oxidative phase, fructose-6P => ribose-5P (M00007)
Proline biosynthesis, glutamate => proline (M00015)
Lysine biosynthesis, succinyl-DAP pathway, aspartate => lysine (M00016)
Methionine biosynthesis, aspartate => homoserine => methionine (M00017)
Threonine biosynthesis, aspartate => homoserine => threonine (M00018)
Isoleucine biosynthesis, threonine => 2-oxobutanoate => isoleucine (M00570)
Leucine biosynthesis, 2-oxoisovalerate => 2-oxoisocaproate (M00432)
Arginine biosynthesis, ornithine => arginine (M00844)
